One subsystem of KBase model GCF_001586165.1, a genome-scale metabolic model of Obesumbacterium proteus: 11 reactions and 13 genes.
The model file names no subsystems; reactions are grouped by the subsystem or pathway that their identifiers have in BiGG, VMH, KEGG or MetaCyc, so a group may be only a fragment of its pathway.

- Acetyl-CoA + L-Serine => CoA + O-Acetyl-L-serine in the cytosol. acetyl-CoA:L-serine O-acetyltransferase (EC 2.3.1.30), encoded by DSM2777_RS08130 and DSM2777_RS03280 and DSM2777_RS00340.
- H2S + O-Acetyl-L-serine => Acetate + L-Cysteine in the cytosol. O3-acetyl-L-serine:hydrogen-sulfide 2-amino-2-carboxyethyltransferase (EC 2.5.1.47, 2.5.1.65), encoded by (DSM2777_RS12475 and DSM2777_RS12495) or DSM2777_RS19570.
- L-Cysteine + O-Acetyl-L-homoserine <=> Acetate + H+ + Cystathionine in the cytosol. O-Acetyl-L-homoserine succinate-lyase (adding cysteine) (EC 2.5.1.48), encoded by DSM2777_RS03960.
- H2O + 5-Methylthioadenosine <=> Adenine + 5-Methylthio-D-ribose in the cytosol. Methylthioadenosine methylthioribohydrolase (EC 3.2.2.16, 3.2.2.9), encoded by DSM2777_RS20900.
- H2O + S-Adenosyl-homocysteine <=> Adenine + S-Ribosylhomocysteine in the cytosol. S-Adenosyl-L-homocysteine homocysteinylribohydrolase (EC 3.2.2.9), encoded by DSM2777_RS20900.
- Homocysteine + 5-Methyltetrahydropteroyltri-L-glutamate <=> L-Methionine + Tetrahydropteroyltri-L-glutamate in the cytosol. 5-Methyltetrahydropteroyltri-L-glutamate:L-homocysteine S-methyltransferase (EC 2.1.1.14), encoded by DSM2777_RS02030.
- H2O + ATP + L-Methionine => Phosphate + PPi + S-Adenosyl-L-methionine + H+ in the cytosol. ATP:L-methionine S-adenosyltransferase (EC 2.5.1.6), encoded by DSM2777_RS21945.
- H2O + L-Methionine + trdox <=> L-Methionine S-oxide + trdrd in the cytosol. L-methionine:oxidized-thioredoxin S-oxidoreductase (EC 1.8.4.13, 1.8.4.14), encoded by DSM2777_RS23000.
- Homocysteine + 5-Methyltetrahydrofolate <=> L-Methionine + Tetrahydrofolate in the cytosol. 5-Methyltetrahydrofolate:L-homocysteine S-methyltransferase (EC 2.1.1.13), encoded by DSM2777_RS01550.
- Succinyl-CoA + L-Homoserine => CoA + O-Succinyl-L-homoserine in the cytosol. Succinyl-CoA:L-homoserine O-succinyltransferase (EC 2.3.1.46), encoded by DSM2777_RS05385.
- H2O + O-Succinyl-L-homoserine => NH3 + Succinate + H+ + 2-Oxobutyrate in the cytosol. O-Succinyl-L-homoserine succinate-lyase (deaminating; 2-oxobutanoate-forming) (EC 2.5.1.48, 4.3.1.-), encoded by DSM2777_RS03960.

Subsystem: Cysteine and methionine metabolism